Alternate Carbon Metabolism in an organism or community that the file does not name
Subsystem of SRR9220620.asm1 (Gibbons-Lab/2021_microbiome_course_data), a genome-scale metabolic model of an organism or community that the file does not name. It holds 214 reactions and 253 genes.
The model file names no subsystems; reactions are grouped by the subsystem or pathway that their identifiers have in BiGG, VMH, KEGG or MetaCyc, so a group may be only a fragment of its pathway.

1. S-Propane-1,2-diol facilitated transport
   (S)-Propane-1,2-diol [extracellular space] <-> (S)-Propane-1,2-diol [cytosol]
   Genes: k141_157_47

2. Lacaldehyde reductase (S-propane-1,2-diol forming), EC 1.1.1.77
   H+ + L-Lactaldehyde + NADH <-> (S)-Propane-1,2-diol + NAD+  (cytosol)
   Genes: k141_107_38 or k141_91_11

3. 1,3-propanediol dehydrogenase
   3-Hydroxypropanal + H+ + NADPH <-> 1,3-Propanediol + NADP+  (cytosol)
   Genes: k141_63_22

4. 2-dehydro-D-gluconate reductase (NADH)
   2-Dehydro-D-gluconate + H+ + NADH -> D-Gluconate + NAD+  (cytosol)
   Genes: k141_17_44

5. 5-keto-D-gluconate 5-reductase
   D-Gluconate + NAD+ <-> 5-Dehydro-D-gluconate + H+ + NADH  (cytosol)
   Genes: k141_107_13 or k141_107_79

6. 5-dehydro-D-gluconate reductase, EC 1.1.1.69
   5-Dehydro-D-gluconate + H+ + NADPH -> D-Gluconate + NADP+  (cytosol)
   Genes: k141_107_13

7. Gluconokinase, EC 2.7.1.12
   ATP + D-Gluconate -> 6-Phospho-D-gluconate + ADP + H+  (cytosol)
   Genes: k141_107_15 or k141_17_31 or k141_78_41

8. Phosphogluconate phosphatase
   6-Phospho-D-gluconate + H2O -> D-Gluconate + Phosphate  (cytosol)
   Genes: k141_129_31 or k141_52_6

9. L-idonate 5-dehydrogenase, EC 1.1.1.264, 1.1.1.366
   5-Dehydro-D-gluconate + H+ + NADH <-> L-Idonate + NAD+  (cytosol)

10. 2-dehydro-D-gluconate reductase (NADPH), EC 1.1.1.215
   2-Dehydro-D-gluconate + H+ + NADPH -> D-Gluconate + NADP+  (cytosol)
   Genes: k141_17_44

11. 2hh24dd hydratase
   2-Hydroxyhepta-2-4-dienedioate + H2O -> 2,4-Dihydroxyhept-2-enedioate  (cytosol)
   Genes: k141_133_66

12. 2,4-dihydroxyhept-2-ene-1,7-dioic acid aldolase, EC 4.1.2.52
   2,4-Dihydroxyhept-2-enedioate -> Pyruvate + Succinic semialdehyde  (cytosol)
   Genes: k141_133_67 or (k141_108_68 and k141_133_67)

13. 2-dehydro-3-deoxy-6-phosphogalactonate aldolase, EC 4.1.2.21, 4.1.2.55
   2-Dehydro-3-deoxy-D-galactonate 6-phosphate <-> Glyceraldehyde 3-phosphate + Pyruvate  (cytosol)
   Genes: k141_52_27

14. Glyceraldehyde-3-phosphate phosphatase
   Glyceraldehyde 3-phosphate + H2O -> D-Glyceraldehyde + Phosphate  (cytosol)
   Genes: k141_131_32

15. Alcohol dehydrogenase (glycerol), EC 1.1.1.21, 1.1.1.72
   D-Glyceraldehyde + H+ + NADH <-> Glycerol + NAD+  (cytosol)
   Genes: k141_17_5 or k141_17_6 or k141_35_17 or k141_42_67 or k141_63_22 or k141_83_21 or k141_91_11 or k141_97_79

16. Glycerol dehydrogenase, EC 1.1.1.6
   Glycerol + NAD+ -> Dihydroxyacetone + H+ + NADH  (cytosol)
   Genes: k141_116_19 or k141_157_66

17. Dihydroxyacetone phosphotransferase, EC 2.7.1.121
   Dihydroxyacetone + Phosphoenolpyruvate -> Dihydroxyacetone phosphate + Pyruvate  (cytosol)
   Genes: (k141_42_26 and k141_42_27) or (k141_108_283 and k141_42_26 and k141_42_27) or (k141_108_282 and k141_108_283 and k141_42_25 and k141_42_26 and k141_42_27)

18. Alkaline phosphatase, EC 3.1.3.1, 3.1.3.2
   Dihydroxyacetone phosphate + H2O -> Dihydroxyacetone + Phosphate  (cytosol)
   Genes: k141_112_11 or k141_129_31

19. L-fuculose 1-phosphate aldolase, EC 4.1.2.17
   L-Fuculose 1-phosphate <-> Dihydroxyacetone phosphate + L-Lactaldehyde  (cytosol)
   Genes: k141_107_39 or k141_123_63 or k141_80_44

20. Glycerol-3-phosphate dehydrogenase (NADP), EC 1.1.1.94
   Glycerol 3-phosphate + NADP+ <-> Dihydroxyacetone phosphate + H+ + NADPH  (cytosol)
   Genes: k141_52_129

21. Rhamnulose-1-phosphate aldolase, EC 4.1.2.19
   L-Rhamnulose 1-phosphate <-> Dihydroxyacetone phosphate + L-Lactaldehyde  (cytosol)
   Genes: k141_157_22 or k141_157_24

22. Tagatose-bisphosphate aldolase, EC 4.1.2.40
   D-Tagatose 1,6-biphosphate <-> Dihydroxyacetone phosphate + Glyceraldehyde 3-phosphate  (cytosol)
   Genes: k141_59_3 or (k141_150_13 and k141_150_14) or (k141_59_10 and k141_59_3)

23. Lactaldehyde dehydrogenase, EC 1.2.1.22
   H2O + L-Lactaldehyde + NAD+ -> 2 H+ + L-Lactate + NADH  (cytosol)
   Genes: k141_105_8 or k141_108_312 or k141_132_17 or k141_155_15 or k141_17_6 or k141_42_130

24. Lacaldehyde reductase (S-propane-1,2-diol forming)
   H+ + L-Lactaldehyde + NADPH -> (S)-Propane-1,2-diol + NADP+  (cytosol)
   Genes: k141_158_6

25. Methylisocitrate lyase, EC 4.1.3.30
   Methylisocitrate <-> Pyruvate + Succinate  (cytosol)
   Genes: k141_158_11 or k141_92_5

26. 3-oxoacid CoA-transferase (Succinyl-CoA: 3-methylbutanoate)
   3-Methylbutanoic acid + Succinyl-CoA <-> Isovaleryl-CoA + Succinate  (cytosol)
   Genes: k141_115_13

27. 3-Methylbutanoyl-CoA:(acceptor) 2,3-oxidoreductase, EC 1.3.8.4, 1.3.8.7, 1.3.99.10
   FAD + Isovaleryl-CoA <-> 3-Methylbut-2-enoyl-CoA + FADH2  (cytosol)
   Genes: k141_114_24

28. Propanoyl-CoA: succinate CoA-transferase, EC 2.8.3.1
   Propanoyl-CoA + Succinate -> Propionate (n-C3:0) + Succinyl-CoA  (cytosol)
   Genes: k141_115_13

29. Acetate-CoA ligase (ADP-forming), EC 6.2.1.13
   ATP + CoA + Propionate (n-C3:0) -> ADP + Phosphate + Propanoyl-CoA  (cytosol)
   Genes: k141_158_14 or k141_56_17

30. 2-methylcitrate synthase, EC 2.3.3.5
   H2O + Oxaloacetate + Propanoyl-CoA -> 2-Methylcitrate + CoA + H+  (cytosol)
   Genes: k141_158_12

31. 2-methylcitrate dehydratase, EC 4.2.1.79
   2-Methylcitrate -> Cis-2-Methylaconitate + H2O  (cytosol)
   Genes: k141_158_13

32. 2-methylisocitrate dehydratase, EC 4.2.1.99
   Cis-2-Methylaconitate + H2O <-> Methylisocitrate  (cytosol)
   Genes: k141_114_98 or k141_42_106 or k141_53_22

33. Propanoyl-CoA:NADP+ 2-oxidoreductase, EC 1.3.1.-, 1.3.1.84
   NADP+ + Propanoyl-CoA <-> H+ + NADPH + Propenoyl-CoA  (cytosol)
   Genes: k141_83_21

34. Phosphate acetyltransferase, EC 2.3.1.222, 2.3.1.8
   Phosphate + Propanoyl-CoA -> CoA + Propanoyl phosphate  (cytosol)
   Genes: k141_108_118 or k141_108_320

35. Propionate kinase, EC 2.7.2.15
   ADP + Propanoyl phosphate <-> ATP + Propionate (n-C3:0)  (cytosol)
   Genes: k141_108_117 or k141_130_12 or k141_59_24

36. Methylmalonyl-CoA mutase
   Succinyl-CoA -> (S)-Methylmalonyl-CoA  (cytosol)
   Genes: k141_115_16

37. Methylmalonyl-CoA decarboxylase, EC 4.1.1.41, 4.1.1.9
   H+ + (S)-Methylmalonyl-CoA -> CO2 + Propanoyl-CoA  (cytosol)
   Genes: k141_115_14

38. Methylmalonyl-CoA epimerase, EC 5.1.99.1
   (R)-Methylmalonyl-CoA <-> (S)-Methylmalonyl-CoA  (cytosol)

39. Methylmalonyl-CoA mutase, EC 5.4.99.2
   Succinyl-CoA -> (R)-Methylmalonyl-CoA  (cytosol)
   Genes: k141_115_16

40. Glycerol kinase, EC 2.7.1.30
   ATP + Glycerol -> ADP + Glycerol 3-phosphate + H+  (cytosol)
   Genes: k141_107_15 or k141_107_42 or k141_157_46

41. Glycerol-3-phosphatase, EC 3.1.3.2, 3.1.3.21
   Glycerol 3-phosphate + H2O -> Glycerol + Phosphate  (cytosol)
   Genes: k141_108_114 or k141_124_11 or k141_48_16

42. 3-hydroxycinnamate hydroxylase, EC 1.14.13.127
   3-hydroxycinnamic acid + H+ + NADH + O2 -> 2,3-dihydroxicinnamic acid + H2O + NAD+  (cytosol)
   Genes: k141_158_26

43. 2,3-dihydroxycinnamate 1,2-dioxygenase, EC 1.13.11.16
   2,3-dihydroxicinnamic acid + O2 -> H+ + 2-hydroxy-6-ketononatrienedioate  (cytosol)
   Genes: k141_158_27

44. 2-hydroxy-6-ketononotrienedioate hydrolase, EC 3.7.1.14
   H2O + 2-hydroxy-6-ketononatrienedioate -> Fumarate + H+ + 2-Oxopent-4-enoate  (cytosol)
   Genes: k141_158_28

45. 2-oxopent-4-enoate hydratase, EC 4.2.1.80
   H2O + 2-Oxopent-4-enoate -> 4-Hydroxy-2-oxopentanoate  (cytosol)
   Genes: k141_133_66 or k141_158_29

46. 4-hydroxy-2-oxopentanoate aldolase, EC 4.1.2.n4, 4.1.3.39
   4-Hydroxy-2-oxopentanoate -> Acetaldehyde + Pyruvate  (cytosol)
   Genes: k141_158_31

47. Aldehyde dehydrogenase (acetaldehyde, NAD), EC 1.2.1.3, 1.2.1.5
   Acetaldehyde + H2O + NAD+ -> Acetate + 2 H+ + NADH  (cytosol)
   Genes: k141_105_8 or k141_108_312 or k141_129_3 or k141_131_51 or k141_132_17 or k141_17_6 or k141_42_130

48. Aldehyde dehydrogenase (acetaldehyde, NADP), EC 1.2.1.-, 1.2.1.4, 1.2.1.5
   Acetaldehyde + H2O + NADP+ -> Acetate + 2 H+ + NADPH  (cytosol)
   Genes: k141_105_8 or k141_108_312 or k141_112_121 or k141_123_129 or k141_132_17 or k141_17_6 or k141_63_16 or k141_63_22

49. 3-(3-hydroxy-phenyl)propionate hydroxylase, EC 1.14.13.127
   3-(3-hydroxy-phenyl)propionate + H+ + NADH + O2 -> 3-(2,3-Dihydroxyphenyl)propanoate + H2O + NAD+  (cytosol)
   Genes: k141_158_26

50. 2,3-dihydroxypheylpropionate 1,2-dioxygenase, EC 1.13.11.16
   3-(2,3-Dihydroxyphenyl)propanoate + O2 -> H+ + 2-Hydroxy-6-oxonona-2,4-diene-1,9-dioate  (cytosol)
   Genes: k141_158_27

51. 2-hydroxy-6-ketonona-2,4-dienedioic acid hydrolase, EC 3.7.1.14
   H2O + 2-Hydroxy-6-oxonona-2,4-diene-1,9-dioate -> H+ + 2-Oxopent-4-enoate + Succinate  (cytosol)
   Genes: k141_158_28

52. Alpha-amylase
   1,4-alpha-D-glucan -> Maltohexaose  (cytosol)
   Genes: k141_147_11

53. Amylomaltase (maltohexaose), EC 2.4.1.25
   Maltose + Maltohexaose -> D-Glucose + Maltoheptaose  (cytosol)
   Genes: k141_78_20

54. Xylose isomerase, EC 5.3.1.5
   D-Glucose <-> D-Fructose  (cytosol)
   Genes: k141_17_30

55. Hexokinase (D-fructose:ATP), EC 2.7.1.1, 2.7.1.4
   ATP + D-Fructose -> ADP + D-Fructose 6-phosphate + H+  (cytosol)
   Genes: k141_112_22 or k141_135_50 or k141_146_11 or k141_148_5

56. Allulose 6-phosphate epimerase, EC 5.1.3.-
   Allulose 6-phosphate <-> D-Fructose 6-phosphate  (cytosol)
   Genes: k141_56_35

57. D-fructose 6-phosphate phosphatase
   D-Fructose 6-phosphate + H2O -> D-Fructose + Phosphate  (cytosol)
   Genes: k141_103_62 or k141_108_114 or k141_124_11 or k141_129_31 or k141_52_23

58. Mannitol-1-phosphate 5-dehydrogenase, EC 1.1.1.17
   D-Mannitol 1-phosphate + NAD+ <-> D-Fructose 6-phosphate + H+ + NADH  (cytosol)
   Genes: k141_44_7

59. Mannose-6-phosphate isomerase, EC 5.3.1.8
   D-Mannose 6-phosphate <-> D-Fructose 6-phosphate  (cytosol)
   Genes: k141_150_55 or k141_57_34

60. Sorbitol-6-phosphate dehydrogenase, EC 1.1.1.140
   NAD+ + D-Sorbitol 6-phosphate <-> D-Fructose 6-phosphate + H+ + NADH  (cytosol)
   Genes: k141_80_10

61. Maltodextrin glucosidase (maltoheptaose), EC 3.2.1.20
   H2O + Maltoheptaose -> D-Glucose + Maltohexaose  (cytosol)
   Genes: k141_112_30 or k141_123_107

62. Maltodextrin glucosidase (maltohexaose), EC 3.2.1.20
   H2O + Maltohexaose -> D-Glucose + Maltopentaose  (cytosol)
   Genes: k141_112_30 or k141_123_107

63. Amylomaltase (maltopentaose), EC 2.4.1.25
   Maltose + Maltopentaose -> D-Glucose + Maltohexaose  (cytosol)
   Genes: k141_78_20

64. Maltodextrin phosphorylase (maltohexaose), EC 2.4.1.1
   Maltohexaose + Phosphate <-> D-Glucose 1-phosphate + Maltopentaose  (cytosol)
   Genes: k141_78_21

65. Maltodextrin phosphorylase (maltopentaose), EC 2.4.1.1
   Maltopentaose + Phosphate <-> D-Glucose 1-phosphate + Maltotetraose  (cytosol)
   Genes: k141_78_21

66. Maltodextrin phosphorylase (maltoheptaose), EC 2.4.1.1
   Maltoheptaose + Phosphate <-> D-Glucose 1-phosphate + Maltohexaose  (cytosol)
   Genes: k141_78_21

67. Phosphoglucomutase, EC 5.4.2.2, 5.4.2.5, 5.4.2.8
   D-Glucose 1-phosphate <-> D-Glucose 6-phosphate  (cytosol)
   Genes: k141_129_31 or k141_150_56 or k141_45_3 or k141_48_30 or k141_52_125 or k141_52_6 or k141_83_92

68. Fructoselysine phosphate deglycase
   Fructoselysine Phosphate + H2O <-> D-Glucose 6-phosphate + L-Lysine  (cytosol)
   Genes: k141_39_34

69. Alpha,alpha-trehalose-phosphate synthase (UDP-forming), EC 2.4.1.15
   D-Glucose 6-phosphate + UDPglucose -> H+ + Alpha,alpha'-Trehalose 6-phosphate + UDP  (cytosol)
   Genes: k141_130_13

70. Trehalose-6-phosphate hydrolase, EC 3.2.1.122, 3.2.1.93
   H2O + Alpha,alpha'-Trehalose 6-phosphate -> D-Glucose 6-phosphate + D-Glucose  (cytosol)
   Genes: k141_123_107

71. Trehalose-phosphatase, EC 3.1.3.12
   H2O + Alpha,alpha'-Trehalose 6-phosphate -> Phosphate + Trehalose  (cytosol)
   Genes: k141_130_12 or k141_130_13 or k141_45_4 or k141_59_24

72. Maltose trehalose isomerase, EC 5.4.99.16
   Trehalose <-> Maltose  (cytosol)
   Genes: k141_123_107 or k141_17_24

73. Amylomaltase (maltotriose), EC 2.4.1.25
   Maltose + Maltotriose -> D-Glucose + Maltotetraose  (cytosol)
   Genes: k141_78_20

74. Amylomaltase (maltotetraose), EC 2.4.1.25
   Maltose + Maltotetraose -> D-Glucose + Maltopentaose  (cytosol)
   Genes: k141_78_20

75. Maltodextrin glucosidase (maltopentaose), EC 3.2.1.20, 3.2.1.74
   H2O + Maltopentaose -> D-Glucose + Maltotetraose  (cytosol)
   Genes: k141_112_30 or k141_123_107

76. Maltodextrin glucosidase (maltotetraose)
   H2O + Maltotetraose -> D-Glucose + Maltotriose  (cytosol)
   Genes: k141_112_30 or k141_123_107

77. Maltodextrin glucosidase (maltotriose), EC 3.2.1.20
   H2O + Maltotriose -> D-Glucose + Maltose  (cytosol)
   Genes: k141_112_30 or k141_123_107

78. Alpha,alpha-trehalase, EC 3.2.1.28
   H2O + Trehalose -> 2 D-Glucose  (cytosol)
   Genes: k141_148_12 or k141_42_24

79. TREP
   Phosphate + Trehalose -> D-Glucose 1-phosphate + D-Glucose  (cytosol)
   Genes: k141_45_4

80. UDPglucose--hexose-1-phosphate uridylyltransferase, EC 2.7.7.12
   Alpha-D-Galactose 1-phosphate + UDPglucose <-> D-Glucose 1-phosphate + UDPgalactose  (cytosol)
   Genes: k141_53_9

81. UDPglucose 4-epimerase, EC 5.1.3.2
   UDPglucose <-> UDPgalactose  (cytosol)
   Genes: k141_102_32 or k141_38_7 or k141_52_119 or k141_53_10

82. Alpha-amylase (periplasm)
   1,4-alpha-D-glucan -> Maltohexaose  (periplasm)
   Genes: k141_17_24

83. Arbutin 6-phosphate glucohydrolase, EC 3.2.1.86
   Arbutin 6-phosphate + H2O -> D-Glucose 6-phosphate + Hydroquinone  (cytosol)
   Genes: k141_115_31 or k141_131_39 or k141_165_29 or k141_80_21 or (k141_115_31 and k141_131_39)

84. N-acetylmuramate 6-phosphate hydrolase, EC 4.2.1.126
   N-acetylmuramate 6-phosphate + H2O -> N-Acetyl-D-glucosamine 6-phosphate + D-Lactate  (cytosol)
   Genes: k141_108_294

85. N-acetylglucosamine-6-phosphate deacetylase, EC 3.5.1.25
   N-Acetyl-D-glucosamine 6-phosphate + H2O -> Acetate + D-Glucosamine 6-phosphate  (cytosol)
   Genes: k141_48_18 or k141_59_5

86. Glucosamine-6-phosphate deaminase, EC 3.5.99.6
   D-Glucosamine 6-phosphate + H2O -> D-Fructose 6-phosphate + Ammonium  (cytosol)
   Genes: k141_48_19 or k141_83_126

87. N-acetylmannosamine 6-phosphate epimerase, EC 5.1.3.9
   N-Acetyl-D-mannosamine 6-phosphate <-> N-Acetyl-D-glucosamine 6-phosphate  (cytosol)
   Genes: k141_83_50

88. N-Acetylneuraminate lyase, EC 4.1.3.3
   N-Acetylneuraminate -> N-Acetyl-D-mannosamine + Pyruvate  (cytosol)
   Genes: k141_83_48

89. N-acetyl-D-mannosamine kinase, EC 2.7.1.60
   N-Acetyl-D-mannosamine + ATP -> N-Acetyl-D-mannosamine 6-phosphate + ADP + H+  (cytosol)
   Genes: k141_83_51

90. Adenosine hydrolase, EC 3.2.2.1, 3.2.2.7, 3.2.2.8
   Adenosine + H2O -> Adenine + D-Ribose  (cytosol)
   Genes: k141_114_15 or k141_135_52 or k141_48_2

91. Ribokinase, EC 2.7.1.15
   ATP + D-Ribose -> ADP + H+ + Alpha-D-Ribose 5-phosphate  (cytosol)
   Genes: k141_135_50 or k141_77_30

92. Phosphopentomutase, EC 5.4.2.2, 5.4.2.7
   Alpha-D-Ribose 1-phosphate <-> Alpha-D-Ribose 5-phosphate  (cytosol)
   Genes: k141_133_33 or k141_150_56 or k141_153_38 or k141_83_92

93. Ribose 5-phosphate phosphatase
   H2O + Alpha-D-Ribose 5-phosphate -> Phosphate + D-Ribose  (cytosol)
   Genes: k141_108_114 or k141_124_11 or k141_129_31 or k141_48_16 or k141_52_23

94. Alcohol dehydrogenase (butanol), EC 1.1.1.-
   Butanol + NAD+ <-> Butanal + H+ + NADH  (cytosol)
   Genes: k141_17_5 or k141_42_67

95. Aldehyde dehydrogenase (butanal, NAD)
   Butanal + H2O + NAD+ -> Butyrate (n-C4:0) + 2 H+ + NADH  (cytosol)
   Genes: k141_132_17

96. Acetyl-CoA:butyrate-CoA transferase, EC 2.8.3.8
   Acetyl-CoA + Butyrate (n-C4:0) -> Acetate + Butanoyl-CoA  (cytosol)
   Genes: k141_108_45 and k141_108_46

97. Aldehyde dehydrogenase (phenylacetaldehyde, NAD), EC 1.2.1.39, 1.2.1.5
   H2O + NAD+ + Phenylacetaldehyde <-> 2 H+ + NADH + Phenylacetic acid  (cytosol)
   Genes: k141_105_8 or k141_108_312 or k141_132_17 or k141_133_63 or k141_17_6 or k141_42_130

98. Phenylacetate-CoA ligase, EC 6.2.1.30
   ATP + CoA + Phenylacetic acid -> AMP + Phenylacetyl-CoA + Diphosphate  (cytosol)
   Genes: k141_132_4

99. Ring 1,2-phenylacetyl-CoA epoxidase (NADPH)
   H+ + NADPH + O2 + Phenylacetyl-CoA -> H2O + NADP+ + Ring 1,2-epoxyphenylacetyl-CoA  (cytosol)
   Genes: k141_132_10 and k141_132_11 and k141_132_12 and k141_132_13 and k141_132_14

100. Ring 1,2-epoxyphenylacetyl-CoA isomerase (oxepin-CoA forming)
   Ring 1,2-epoxyphenylacetyl-CoA <-> 2-oxepin-2(3H)-ylideneacetyl-CoA  (cytosol)
   Genes: k141_132_8

101. Oxepin-CoA hydrolase/ 3-oxo-5,6-dehydrosuberyl-CoA semialdehyde dehydrogenase (NADP+)
   2-oxepin-2(3H)-ylideneacetyl-CoA + 2 H2O + NADP+ -> 3-oxo-5,6-dehydrosuberyl-CoA + 2 H+ + NADPH  (cytosol)
   Genes: k141_132_15

102. 3-oxo-5,6-dehydrosuberyl-CoA thiolase, EC 2.3.1.223
   3-oxo-5,6-dehydrosuberyl-CoA + CoA -> 2,3-dehydroadipyl-CoA + Acetyl-CoA  (cytosol)
   Genes: k141_132_5 and k141_132_8

103. 2,3-dehydroadipyl-CoA hydratase, EC 4.2.1.17
   2,3-dehydroadipyl-CoA + H2O <-> (3S)-3-Hydroxyadipyl-CoA  (cytosol)
   Genes: k141_103_80 or k141_108_161 or k141_132_9

104. 3-hydroxyadipyl-CoA dehydrogenase (NAD+), EC 1.1.1.157, 1.1.1.35
   (3S)-3-Hydroxyadipyl-CoA + NAD+ <-> H+ + NADH + 3-Oxoadipyl-CoA  (cytosol)
   Genes: k141_132_7

105. Acetyl-CoA:acetoacetyl-CoA transferase, EC 2.8.3.8, 2.8.3.9
   Acetoacetate + Acetyl-CoA -> Acetoacetyl-CoA + Acetate  (cytosol)
   Genes: k141_26_4 or (k141_108_45 and k141_108_46)

106. Acetyl-CoA:hexanoate-CoA transferase, EC 2.8.3.8
   Acetyl-CoA + Hexanoate (n-C6:0) -> Acetate + Hexanoyl-CoA (n-C6:0CoA)  (cytosol)
   Genes: k141_108_45 and k141_108_46

107. Phenylacetyl-CoA thioesterase
   H2O + Phenylacetyl-CoA -> CoA + H+ + Phenylacetic acid  (cytosol)
   Genes: k141_132_6

108. Aldehyde dehydrogenase (propanal, NADP)
   H2O + NADP+ + Propanal -> 2 H+ + NADPH + Propionate (n-C3:0)  (cytosol)
   Genes: k141_123_129 or k141_17_6 or k141_63_22

109. Allose kinase, EC 2.7.1.55
   D-Allose + ATP -> ADP + D-Allose 6-phosphate + H+  (cytosol)
   Genes: k141_56_34

110. Allose 6-phosphate isomerase, EC 5.3.1.6
   D-Allose 6-phosphate <-> Allulose 6-phosphate  (cytosol)
   Genes: k141_56_40

111. Allantoate amidohydrolase, EC 3.5.3.9
   Allantoate + 2 H2O + 2 H+ -> CO2 + 2 Ammonium + (-)-Ureidoglycolate  (cytosol)
   Genes: k141_159_21 or k141_36_4

112. Altronate hydrolase, EC 4.2.1.7
   D-Altronate -> 2-Dehydro-3-deoxy-D-gluconate + H2O  (cytosol)
   Genes: k141_59_50

113. 2-dehydro-3-deoxygluconokinase, EC 2.7.1.178, 2.7.1.45
   2-Dehydro-3-deoxy-D-gluconate + ATP -> 2-Dehydro-3-deoxy-D-gluconate 6-phosphate + ADP + H+  (cytosol)
   Genes: k141_148_5 or k141_150_9 or k141_77_30

114. L-fucose isomerase, EC 5.3.1.3
   D Arabinose <-> D-Ribulose  (cytosol)
   Genes: k141_107_41

115. L-arabinose isomerase, EC 5.3.1.4, 5.3.1.5
   L-Arabinose <-> L-Ribulose  (cytosol)
   Genes: k141_114_45

116. L-ribulokinase (L-ribulose), EC 2.7.1.16
   ATP + L-Ribulose -> ADP + H+ + L-Ribulose 5-phosphate  (cytosol)
   Genes: k141_114_46 or k141_165_7

117. L-ribulose-phosphate 4-epimerase, EC 5.1.3.4
   L-Ribulose 5-phosphate <-> D-Xylulose 5-phosphate  (cytosol)
   Genes: k141_114_44 or k141_123_63 or k141_153_44 or k141_17_12

118. L-ascorbate 6-phosphate lactonase, EC 3.1.1.-
   L-ascorbate-6-phosphate + H2O -> 3-keto-L-gulonate-6-phosphate + H+  (cytosol)
   Genes: k141_123_57

119. 3-keto-L-gulonate 6-phosphate decarboxylase, EC 4.1.1.85
   3-keto-L-gulonate-6-phosphate + H+ -> CO2 + L-Xylulose 5-phosphate  (cytosol)
   Genes: k141_123_61 or k141_17_14

120. L-xylulose 5-phosphate 3-epimerase, EC 5.-.-.-, 5.1.3.22
   L-Xylulose 5-phosphate -> L-Ribulose 5-phosphate  (cytosol)
   Genes: k141_123_62 or k141_17_13

121. 6-phospho-beta-glucosidase
   6-Phospho-beta-D-glucosyl-(1,4)-D-glucose + H2O -> D-Glucose 6-phosphate + D-Glucose  (cytosol)
   Genes: k141_115_31 or k141_131_39 or k141_165_29 or k141_80_21

122. 3,5-cyclic-nucleotide phosphodiesterase
   Cyclic diguanosine monophosphate + H2O -> 5-Phosphoguanylyl(3->5)guanosine + H+  (cytosol)
   Genes: k141_105_5 or k141_108_44 or k141_130_78 or k141_148_2 or k141_148_6 or k141_150_24 or k141_35_5 or k141_42_116 or k141_97_36

123. Cinnamate dioxygenase, EC 1.14.12.19
   Trans-Cinnamate + H+ + NADH + O2 -> Cis-3-(3-carboxyethenyl)-3,5-cyclohexadiene-1,2-diol + NAD+  (cytosol)
   Genes: k141_97_72 and k141_97_73 and k141_97_74 and k141_97_76

124. 2,3-dihydroxycinnamate dehydrogenase, EC 1.3.1.87
   Cis-3-(3-carboxyethenyl)-3,5-cyclohexadiene-1,2-diol + NAD+ -> 2,3-dihydroxicinnamic acid + H+ + NADH  (cytosol)
   Genes: k141_97_75

125. Cytidine hydrolase, EC 3.2.2.3, 3.2.2.8
   Cytidine + H2O -> Cytosine + D-Ribose  (cytosol)
   Genes: k141_114_15 or k141_135_52 or k141_48_2

126. 2,3-diaminopropionate amonnia lyase, EC 4.3.1.15
   2,3-diaminopropionate + H2O + H+ -> 2 Ammonium + Pyruvate  (cytosol)
   Genes: k141_115_61

127. Diacetylchitobiose-6-phosphate hydrolase
   Diacetylchitobiose-6-phosphate + H2O -> N-Acetyl-D-glucosamine 6-phosphate + N-Acetyl-D-glucosamine  (cytosol)
   Genes: k141_131_39

128. 2,5-diketo-D-gluconate reductase
   2,5-diketo-D-gluconate + H+ + NADPH -> 2-Dehydro-L-gulonate + NADP+  (cytosol)
   Genes: k141_101_13 or k141_63_23

129. 2-Dehydro-L-gulonate reductase to gluconate (NADH)
   2-Dehydro-L-gulonate + H+ + NADH -> D-Gluconate + NAD+  (cytosol)
   Genes: k141_17_44

130. 2-Dehydro-L-gulonate reductase to gluconate (NADPH)
   2-Dehydro-L-gulonate + H+ + NADPH -> D-Gluconate + NADP+  (cytosol)
   Genes: k141_17_44

131. 2-dehydro-L-gulonate reductase (NADH)
   2-Dehydro-L-gulonate + H+ + NADH -> L-Idonate + NAD+  (cytosol)
   Genes: k141_17_44

132. 2-dehydro-L-gulonate reductase (NADPH)
   2-Dehydro-L-gulonate + H+ + NADPH -> L-Idonate + NADP+  (cytosol)
   Genes: k141_17_44

133. 2,5-diketo-D-gluconate reductase (NADH)
   2,5-diketo-D-gluconate + H+ + NADH -> 5-Dehydro-D-gluconate + NAD+  (cytosol)
   Genes: k141_17_44

134. 2,5-diketo-D-gluconate reductase (NADPH), EC 1.1.1.215
   2,5-diketo-D-gluconate + H+ + NADPH -> 5-Dehydro-D-gluconate + NADP+  (cytosol)
   Genes: k141_17_44

135. Deoxyribokinase, EC 2.7.1.15
   ATP + Deoxyribose -> 2-Deoxy-D-ribose 5-phosphate + ADP + H+  (cytosol)
   Genes: k141_135_50 or k141_77_30

136. Deoxyribose-phosphate aldolase, EC 4.1.2.4
   2-Deoxy-D-ribose 5-phosphate -> Acetaldehyde + Glyceraldehyde 3-phosphate  (cytosol)
   Genes: k141_133_35

137. Phosphopentomutase 2 (deoxyribose), EC 5.4.2.7
   2-Deoxy-D-ribose 1-phosphate <-> 2-Deoxy-D-ribose 5-phosphate  (cytosol)
   Genes: k141_133_33

138. D(-)-tartrate dehydratase, EC 4.2.1.81
   D-tartrate -> H2O + Oxaloacetate  (cytosol)
   Genes: k141_107_5 or k141_56_72 or k141_57_33

139. D-fructose 1-phosphate phosphatase
   D-Fructose 1-phosphate + H2O -> D-Fructose + Phosphate  (cytosol)
   Genes: k141_108_114 or k141_124_11 or k141_129_31 or k141_52_23

140. L-fucose isomerase, EC 5.3.1.3
   L-Fucose <-> L-fuculose  (cytosol)
   Genes: k141_107_41

141. L-fuculokinase, EC 2.7.1.51
   ATP + L-fuculose -> ADP + L-Fuculose 1-phosphate + H+  (cytosol)
   Genes: k141_107_42

142. Beta-fructofuranosidase, EC 3.2.1.26
   H2O + Sucrose 6-phosphate -> D-Fructose + D-Glucose 6-phosphate  (cytosol)

143. Fructose-1-phosphate kinase, EC 2.7.1.56
   ATP + D-Fructose 1-phosphate -> ADP + D-Fructose 1,6-bisphosphate + H+  (cytosol)
   Genes: k141_135_58 or k141_39_36

144. Fructoselysine 3-epimerase
   Psicoselysine <-> Fructoselysine  (cytosol)
   Genes: k141_39_35

145. Fructoselysine Kinase
   ATP + Fructoselysine -> ADP + Fructoselysine Phosphate + H+  (cytosol)
   Genes: k141_39_36

146. Glycerol-2-phosphate phosphatase, EC 3.1.3.19
   Glycerol 2-phosphate + H2O -> Glycerol + Phosphate  (cytosol)
   Genes: k141_97_67

147. Glycerol 2-phosphate phosphatase (periplasmic), EC 3.1.3.19
   Glycerol 2-phosphate + H2O -> Glycerol + Phosphate  (periplasm)
   Genes: k141_112_11 or k141_56_2

148. Galactarate dehydratase, EC 4.2.1.42
   D-Galactarate -> 5-Dehydro-4-deoxy-D-glucarate + H2O  (cytosol)
   Genes: k141_57_2 or k141_59_14

149. 5-dehydro-4-deoxyglucarate aldolase, EC 4.1.2.20
   5-Dehydro-4-deoxy-D-glucarate -> 2-Hydroxy-3-oxopropanoate + Pyruvate  (cytosol)
   Genes: k141_59_16

150. Hydroxypyruvate isomerase, EC 5.3.1.22
   Hydroxypyruvate <-> 2-Hydroxy-3-oxopropanoate  (cytosol)
   Genes: k141_112_130 or k141_80_45

151. Tartronate semialdehyde reductase, EC 1.1.1.60
   2-Hydroxy-3-oxopropanoate + H+ + NADH <-> (R)-Glycerate + NAD+  (cytosol)
   Genes: k141_112_131 or k141_59_17

152. L-galactonate oxidoreductase, EC 1.1.1.
   L-Galactonate + NAD+ -> H+ + NADH + D-Tagaturonate  (cytosol)
   Genes: k141_133_57

153. Glucuronate isomerase (D-galacturonate), EC 5.3.1.12
   D-Galacturonate <-> D-Tagaturonate  (cytosol)
   Genes: k141_59_49

154. Tagaturonate reductase, EC 1.1.1.58
   D-Altronate + NAD+ <-> H+ + NADH + D-Tagaturonate  (cytosol)
   Genes: k141_165_17

155. Galactonate dehydratase, EC 4.2.1.140, 4.2.1.6
   D-Galactonate -> 2-Dehydro-3-deoxy-D-galactonate + H2O  (cytosol)
   Genes: k141_52_28

156. 2-dehydro-3-deoxygalactonokinase, EC 2.7.1.178, 2.7.1.58
   2-Dehydro-3-deoxy-D-galactonate + ATP -> 2-Dehydro-3-deoxy-D-galactonate 6-phosphate + ADP + H+  (cytosol)
   Genes: k141_52_26

157. Aldose-1-epimerase, EC 5.1.3.3
   Beta D-Galactose -> D-Galactose  (periplasm)
   Genes: k141_53_7

158. A-galactosidase (melibiose), EC 3.2.1.22
   H2O + Melibiose -> D-Galactose + D-Glucose  (cytosol)
   Genes: k141_112_30 or k141_56_69

159. Galactokinase, EC 2.7.1.6
   ATP + D-Galactose <-> ADP + Alpha-D-Galactose 1-phosphate + H+  (cytosol)
   Genes: k141_150_59 or k141_53_8

160. Glucarate dehydratase, EC 4.2.1.40
   D-Glucarate -> 5-Dehydro-4-deoxy-D-glucarate + H2O  (cytosol)
   Genes: k141_107_26 or k141_107_27

161. Galactitol-1-phosphate dehydrogenase, EC 1.1.1.251
   Galactitol 1-phosphate + NAD+ <-> H+ + NADH + D-Tagatose 6-phosphate  (cytosol)
   Genes: k141_133_57 or k141_150_18 or k141_52_121

162. Phosphofructokinase, EC 2.7.1.11, 2.7.1.144, 2.7.1.56
   ATP + D-Tagatose 6-phosphate -> ADP + H+ + D-Tagatose 1,6-biphosphate  (cytosol)
   Genes: k141_131_28 or k141_150_14 or k141_157_36 or k141_39_36

163. Glycolate oxidase
   Glycolate + Ubiquinone-8 -> Glyoxylate + Ubiquinol-8  (cytosol)
   Genes: k141_76_44 or (k141_76_42 and k141_76_43 and k141_76_44)

164. Glycolate oxidase
   Glycolate + Menaquinone 8 -> Glyoxylate + Menaquinol 8  (cytosol)
   Genes: k141_76_44 or (k141_76_42 and k141_76_43 and k141_76_44)

165. Glycolate oxidase
   2-Demethylmenaquinone 8 + Glycolate -> 2-Demethylmenaquinol 8 + Glyoxylate  (cytosol)
   Genes: k141_76_44 or (k141_76_42 and k141_76_43 and k141_76_44)

166. 3-phosphohydroxypyruvate phosphatase
   3-Phosphohydroxypyruvate + H2O -> Hydroxypyruvate + Phosphate  (cytosol)
   Genes: k141_130_97

167. Hydroxypyruvate reductase (NADH), EC 1.1.1.26, 1.1.1.29, 1.1.1.81
   H+ + Hydroxypyruvate + NADH -> (R)-Glycerate + NAD+  (cytosol)
   Genes: k141_115_20 or k141_132_22 or k141_163_6 or k141_17_44

168. Hydroxypyruvate reductase (NADPH), EC 1.1.1.79, 1.1.1.81
   H+ + Hydroxypyruvate + NADPH -> (R)-Glycerate + NADP+  (cytosol)
   Genes: k141_115_20 or k141_163_6 or k141_17_44

169. Myo-Inositol:oxygen oxidoreductase, EC 1.13.99.1
   Myo-Inositol + O2 <-> D-Glucuronate + H2O + H+  (cytosol)
   Genes: k141_128_4

170. Glucuronate isomerase (D-glucuronate), EC 5.3.1.12
   D-Glucuronate <-> D-Fructuronate  (cytosol)
   Genes: k141_59_49

171. Mannonate oxidoreductase, EC 1.1.1.57
   D-Mannonate + NAD+ <-> D-Fructuronate + H+ + NADH  (cytosol)
   Genes: k141_110_46 or k141_123_162

172. B-galactosidase, EC 3.2.1.108, 3.2.1.23
   H2O + Lactose -> D-Galactose + D-Glucose  (cytosol)
   Genes: k141_135_23 or k141_158_23

173. B-galactosidase, EC 3.2.1.108, 3.2.1.23
   H2O + Lactose -> D-Galactose + D-Glucose  (periplasm)
   Genes: k141_135_23

174. Lyxose isomerase, EC 5.3.1.-
   L-Lyxose -> L-Xylulose  (cytosol)
   Genes: k141_157_23

175. L-xylulokinase, EC 2.7.1.53
   ATP + L-Xylulose -> ADP + H+ + L-Xylulose 5-phosphate  (cytosol)
   Genes: k141_114_46 or k141_17_15

176. Malate decarboxylating oxidoreductase (decarboxylating), EC 1.1.1.83
   D-Malate + NAD+ -> CO2 + NADH + Pyruvate  (cytosol)
   Genes: k141_146_38

177. 2-O-alpha-mannosyl-6-phosphate-D-glycerate hydrolase, EC 3.2.1.170
   H2O + 2(alpha-D-Mannosyl-6-phosphate)-D-glycerate -> (R)-Glycerate + D-Mannose 6-phosphate  (cytosol)
   Genes: k141_15_27

178. Mannose 6-phosphate phosphatase
   H2O + D-Mannose 6-phosphate -> D-Mannose + Phosphate  (cytosol)
   Genes: k141_103_62 or k141_124_11 or k141_131_32 or k141_52_23

179. Hexokinase (D-mannose:ATP), EC 2.7.1.1, 2.7.1.7
   ATP + D-Mannose -> ADP + H+ + D-Mannose 6-phosphate  (cytosol)
   Genes: k141_112_22 or k141_132_132

180. Phosphomannomutase, EC 5.4.2.8
   D-Mannose 1-phosphate <-> D-Mannose 6-phosphate  (cytosol)
   Genes: k141_150_56 or k141_83_92

181. 1-O-Methyl-Beta-D-glucuronidase
   H2O + 1-O-methyl-Beta-D-glucuronate -> D-Glucuronate + Methanol  (cytosol)
   Genes: k141_57_39

182. Alcohol dehydrogenase (methanol), EC 1.1.1.244
   Methanol + NAD+ <-> Formaldehyde + H+ + NADH  (cytosol)
   Genes: k141_131_37 or k141_17_5 or k141_91_11

183. D-mannonate hydrolyase, EC 4.2.1.8
   D-Mannonate -> 2-Dehydro-3-deoxy-D-gluconate + H2O  (cytosol)
   Genes: k141_123_161

184. 2-Oxobutanoate formate lyase, EC 2.3.1.54
   2-Oxobutanoate + CoA -> Formate + Propanoyl-CoA  (cytosol)
   Genes: k141_139_103 or k141_157_71 or k141_97_113 or (k141_124_9 and k141_157_71) or (k141_139_102 and k141_139_103) or (k141_139_102 and k141_59_25) or (k141_139_102 and k141_139_103 and k141_97_113)

185. Formyl-CoA Transferase, EC 2.8.3.16
   Formyl-CoA(4-) + Oxalate <-> Formate + Oxalyl-CoA  (cytosol)
   Genes: k141_108_251

186. Oxalyl-CoA decarboxylase, EC 4.1.1.8
   H+ + Oxalyl-CoA -> CO2 + Formyl-CoA(4-)  (cytosol)
   Genes: k141_108_250

187. Phytase (periplasm)
   6 H2O + Myo-Inositol hexakisphosphate -> Myo-Inositol + 6 Phosphate  (periplasm)
   Genes: k141_28_43

188. Propane-1,2-diol:NADP+ 1-oxidoreductase, EC 1.1.1
   H+ + D-Lactaldehyde + NADPH -> (R)-Propane-1,2-diol + NADP+  (cytosol)
   Genes: k141_158_6 or k141_63_23

189. Phenylpropanoate Dioxygenase, EC 1.14.12.19
   H+ + NADH + O2 + Phenylpropanoate -> Cis-3-(3-carboxyethyl)-3,5-cyclohexadiene-1,2-diol + NAD+  (cytosol)
   Genes: k141_97_72 and k141_97_73 and k141_97_74 and k141_97_76

190. 2,3-dihydroxyphenylpropionate dehydrogenase, EC 1.3.1.87
   Cis-3-(3-carboxyethyl)-3,5-cyclohexadiene-1,2-diol + NAD+ -> 3-(2,3-Dihydroxyphenyl)propanoate + H+ + NADH  (cytosol)
   Genes: k141_97_75

191. Ribose 5-phosphate phosphatase
   H2O + Alpha-D-Ribose 5-phosphate -> Phosphate + D-Ribose  (periplasm)
   Genes: k141_112_11 or k141_56_2

192. L-rhamnose isomerase, EC 5.3.1.14
   L-Rhamnose <-> L-Rhamnulose  (cytosol)
   Genes: k141_157_23

193. Rhamnulokinase, EC 2.7.1.5
   ATP + L-Rhamnulose -> ADP + H+ + L-Rhamnulose 1-phosphate  (cytosol)
   Genes: k141_157_24

194. Ribulose-5-Phosphate Phosphatase
   H2O + D-Ribulose 5-phosphate -> Phosphate + D-Ribulose  (cytosol)
   Genes: k141_108_114

195. Sucrose hydrolyzing enzyme, EC 2.4.1.10, 2.4.1.4, 2.4.1.9, 3.2.1.10, 3.2.1.20, 3.2.1.26, 3.2.1.48
   H2O + Sucrose -> D-Fructose + D-Glucose  (cytosol)
   Genes: k141_123_107

196. D Tagatose 1 phosphate kinase
   ATP + D-Tagatose-1-phosphate -> ADP + 3 H+ + D-Tagatose 1,6-biphosphate  (cytosol)
   Genes: k141_131_28

197. L(+)-tartrate dehydratase, EC 4.2.1.32
   L-tartrate -> H2O + Oxaloacetate  (cytosol)
   Genes: k141_79_17 and k141_79_18

198. Taurine dioxygenase, EC 1.14.11.17
   2-Oxoglutarate + O2 + Taurine -> Aminoacetaldehyde + CO2 + H+ + Sulfite + Succinate  (cytosol)
   Genes: k141_91_3

199. Alpha,alpha-trehalase (periplasm), EC 3.2.1.28
   H2O + Trehalose -> 2 D-Glucose  (periplasm)
   Genes: k141_42_24

200. UDP-N-acetyl-D-galactosamine pyrophosphohydrolase (periplasm), EC 3.6.1.45
   H2O + UDP-N-acetyl-D-galactosamine -> N-Acetyl-D-galactosamine 1-phosphate + 2 H+ + UMP  (periplasm)
   Genes: k141_112_108

201. N-acetyl-D-galactosamine 1-phosphatase (periplasm), EC 3.1.3.10
   N-Acetyl-D-galactosamine 1-phosphate + H2O -> N-Acetyl-D-galactosamine + Phosphate  (periplasm)

202. UDP-N-acetyl-D-glucosamine pyrophosphohydrolase (periplasm), EC 3.6.1.45
   H2O + UDP-N-acetyl-D-glucosamine -> N-Acetyl-D-glucosamine 1-phosphate + 2 H+ + UMP  (periplasm)
   Genes: k141_112_108

203. UDPgalactose pyrophosphohydrolase, EC 3.6.1.45
   H2O + UDPgalactose -> Alpha-D-Galactose 1-phosphate + 2 H+ + UMP  (periplasm)
   Genes: k141_112_108

204. D-galactose 1-phosphatase, EC 3.1.3.94
   Alpha-D-Galactose 1-phosphate + H2O -> D-Galactose + Phosphate  (periplasm)
   Genes: k141_28_65

205. UDPglucose pyrophosphohydrolase, EC 3.6.1.45, 3.6.1.8, 3.6.1.9
   H2O + UDPglucose -> D-Glucose 1-phosphate + 2 H+ + UMP  (periplasm)
   Genes: k141_112_108

206. UDP-D-glucuronate pyrophosphohydrolase (periplasm)
   H2O + UDP-D-glucuronate -> D-Glucuronate 1-phosphate + 2 H+ + UMP  (periplasm)
   Genes: k141_112_108

207. Uridine hydrolase, EC 3.2.2.3
   H2O + Uridine -> D-Ribose + Uracil  (cytosol)
   Genes: k141_114_15 or k141_135_52 or k141_48_2

208. Acyl-CoA dehydrogenase (pentanoyl-CoA)
   FAD + Pentanoyl-CoA <-> FADH2 + Pent-2-enoyl-CoA  (cytosol)
   Genes: k141_114_24 or k141_153_29

209. Xylose isomerase, EC 5.3.1.5
   D-Xylose <-> D-Xylulose  (cytosol)
   Genes: k141_17_30

210. Xylulokinase, EC 2.7.1.17
   ATP + D-Xylulose -> ADP + H+ + D-Xylulose 5-phosphate  (cytosol)
   Genes: k141_114_46 or k141_17_31

211. Gamma-glutamyl-gamma aminobutyric acid dehydrogenase, EC 1.2.1.-
   Gamma-glutamyl-gamma-butyraldehyde + H2O + NADP+ <-> Gamma-glutamyl-gamma aminobutyric acid + 2 H+ + NADPH  (cytosol)
   Genes: k141_42_130

212. Gamma-glutamyl-gamma-aminobutyric acid hydrolase, EC 3.5.1.94
   Gamma-glutamyl-gamma aminobutyric acid + H2O -> 4-Aminobutanoate + L-Glutamate  (cytosol)
   Genes: k141_42_128

213. Gamma glutamyl putrescine synthase, EC 6.3.1.11
   ATP + L-Glutamate + Putrescine -> ADP + Gamma-glutamyl-putrescine + H+ + Phosphate  (cytosol)
   Genes: k141_42_127

214. Gamma glutamyl putrescine oxidase
   Gamma-glutamyl-putrescine + H2O + O2 -> Gamma-glutamyl-gamma-butyraldehyde + Hydrogen peroxide + Ammonium  (cytosol)
   Genes: k141_42_131

Genes: k141_157_47, k141_63_22, k141_17_44, k141_133_66, k141_158_26, k141_107_13, k141_107_79, k141_147_11, k141_17_24, k141_115_31, k141_131_39, k141_165_29, k141_80_21, k141_26_4, k141_108_45, k141_108_46, k141_158_14, k141_56_17, k141_108_294, k141_83_48, k141_114_15, k141_135_52, k141_48_2, k141_48_18, k141_59_5, k141_131_37, k141_17_5, k141_91_11, k141_17_6, k141_35_17, k141_42_67, k141_83_21, k141_97_79, k141_105_8, k141_108_312, k141_132_17, k141_133_63, k141_42_130, k141_129_3, k141_131_51, k141_112_121, k141_123_129, k141_63_16, k141_112_11, k141_129_31, k141_56_34, k141_56_40, k141_159_21, k141_36_4, k141_56_35, k141_59_50, k141_78_20, k141_83_50, k141_83_51, k141_107_41, k141_114_45, k141_123_57, k141_105_5, k141_108_44, k141_130_78, k141_148_2, k141_148_6, k141_150_24, k141_35_5, k141_42_116, k141_97_36, k141_97_72, k141_97_73, k141_97_74, k141_97_76, k141_115_61, k141_52_26, k141_148_5, k141_150_9, k141_77_30, k141_52_27, k141_103_80, k141_108_161, k141_132_9, k141_42_26, k141_42_27, k141_108_283, k141_108_282, k141_42_25, k141_97_75, k141_158_27, k141_133_67, k141_108_68, k141_101_13, k141_63_23, k141_135_50, k141_133_35, k141_107_5, k141_56_72, k141_57_33, k141_108_114, k141_124_11, k141_52_23, k141_103_62, k141_107_42, k141_107_39, k141_123_63, k141_80_44, k141_108_251, k141_135_58, k141_39_36, k141_39_34, k141_39_35, k141_97_67, k141_56_2, k141_52_129, k141_48_16, k141_48_19, k141_83_126, k141_28_65, k141_57_2, k141_59_14, k141_133_57, k141_52_28, k141_150_59, k141_53_8, k141_53_7, k141_112_30, k141_56_69, k141_131_32, k141_42_128, k141_42_131, k141_42_127, k141_59_16, k141_107_26, k141_107_27, k141_150_18, k141_52_121, k141_116_19, k141_157_66, k141_76_44, k141_76_42, k141_76_43, k141_107_15, k141_157_46, k141_17_31, k141_78_41, k141_52_6, k141_59_49, k141_132_7, k141_112_22, k141_132_132, k141_146_11, k141_158_28, k141_158_31, k141_112_130, k141_80_45, k141_130_97, k141_115_20, k141_132_22, k141_163_6, k141_128_4, k141_123_61, k141_17_14, k141_135_23, k141_158_23, k141_155_15, k141_107_38, k141_158_6, k141_157_23, k141_44_7, k141_146_38, k141_150_55, k141_57_34, k141_110_46, k141_123_162, k141_15_27, k141_114_24, k141_158_13, k141_158_11, k141_92_5, k141_158_12, k141_57_39, k141_114_98, k141_42_106, k141_53_22, k141_123_107, k141_78_21, k141_115_14, k141_115_16, k141_123_161, k141_139_103, k141_157_71, k141_97_113, k141_124_9, k141_139_102, k141_59_25, k141_115_13, k141_158_29, k141_108_250, k141_132_15, k141_132_5, k141_132_8, k141_132_10, k141_132_11, k141_132_12, k141_132_13, k141_132_14, k141_132_4, k141_132_6, k141_131_28, k141_150_14, k141_157_36, k141_150_56, k141_45_3, k141_48_30, k141_52_125, k141_83_92, k141_28_43, k141_108_117, k141_130_12, k141_59_24, k141_133_33, k141_153_38, k141_108_118, k141_108_320, k141_114_46, k141_165_7, k141_114_44, k141_153_44, k141_17_12, k141_157_24, k141_157_22, k141_80_10, k141_165_17, k141_79_17, k141_79_18, k141_91_3, k141_59_3, k141_150_13, k141_59_10, k141_130_13, k141_45_4, k141_148_12, k141_42_24, k141_112_131, k141_59_17, k141_112_108, k141_102_32, k141_38_7, k141_52_119, k141_53_10, k141_53_9, k141_153_29, k141_123_62, k141_17_13, k141_17_30, k141_17_15